One subsystem of KBase model GCF_001042595.1, a genome-scale metabolic model of Bifidobacterium dentium JCM 1195 = DSM 20436: 4 reactions and 4 genes.
The model file names no subsystems; reactions are grouped by the subsystem or pathway that their identifiers have in BiGG, VMH, KEGG or MetaCyc, so a group may be only a fragment of its pathway.

reaction | equation | compartment | EC | gene rule | PMID
propanoyl-CoA:formate C-propanoyltransferase | CoA + 2-Oxobutyrate ⇌ Formate + Propionyl-CoA | cytosol | 2.3.1.-, 2.3.1.54 | pflB | -
propanoyl-CoA:phosphate propanoyltransferase | Phosphate + Propionyl-CoA ⇌ CoA + Propionyl phosphate | cytosol | 2.3.1.-, 2.3.1.222, 2.3.1.8 | pta | -
ATP:propanoate phosphotransferase | ATP + Propionate ⇌ ADP + Propionyl phosphate | cytosol | 2.7.2.1, 2.7.2.15 | BBDE_RS04900 | -
Propane-1,2-diol:NAD+ oxidoreductase | NAD + 1,2-Propanediol ⇌ NADH + H+ + L-Lactaldehyde | cytosol | 1.1.1.77 | fucO | -

Subsystem: Propanoate metabolism